Lactobacillus fermentum F-6 (Tjmoutinho/Lactobacillus): Pentose and glucuronate interconversions
Organism: Limosilactobacillus fermentum
8 reactions and 11 genes.
The model file names no subsystems; reactions are grouped by the subsystem or pathway that their identifiers have in BiGG, VMH, KEGG or MetaCyc, so a group may be only a fragment of its pathway.

1. ATP:D-ribulose 5-phosphotransferase (rxn01114_c), EC 2.7.1.16, 2.7.1.47
   ATP + D-Ribulose <=> ADP + H+ + D-Ribulose5-phosphate  (cytosol)
   Genes: 767453_._3_._peg_._849

2. D-xylose aldose-ketose-isomerase (rxn01044_c), EC 5.3.1.5
   Xylose <=> D-Lyxulose  (cytosol)
   Genes: 767453_._3_._peg_._1877 or 767453_._3_._peg_._450 or 767453_._3_._peg_._451

3. UTP:alpha-D-glucose-1-phosphate uridylyltransferase (rxn00213_c), EC 2.7.7.9
   UTP + Glucose-1-phosphate <=> PPi + UDP-glucose  (cytosol)
   Genes: 767453_._3_._peg_._362

4. 2-Dehydro-3-deoxy-D-gluconate:NAD+ 5-oxidoreductase (rxn01124_c), EC 1.1.1.125, 1.1.1.127
   NAD + 2-keto-3-deoxygluconate <=> NADH + H+ + 2,5-Diketo-3-deoxy-D-gluconate  (cytosol)
   Genes: 767453_._3_._peg_._1961 or 767453_._3_._peg_._1961

5. L-ribulose-5-phosphate 3-epimerase (rxn02321_c), EC 5.-.-.-, 5.1.3.1, 5.1.3.22
   L-ribulose-5-phosphate <=> L-Xylulose 5-phosphate  (cytosol)
   Genes: 767453_._3_._peg_._1848

6. L-Arabitol:NADP+ 1-oxidoreductase (rxn01291_c), EC 1.1.1.21
   NADP + L-Lyxitol <=> NADPH + H+ + L-Arabinose  (cytosol)
   Genes: 767453_._3_._peg_._1009

7. L-Arabinose aldose-ketose-isomerase (rxn01292_c), EC 5.3.1.4
   L-Arabinose <=> L-Ribulose  (cytosol)
   Genes: 767453_._3_._peg_._1722 or 767453_._3_._peg_._433

8. L-xylulose 1-phosphate glycolaldehyde-lyase (glycerone-phosphate-forming) (rxn01308_c), EC 4.1.2.19
   L-Xylulose 1-phosphate <=> Glycerone-phosphate + Glycolaldehyde  (cytosol)
   Genes: 767453_._3_._peg_._1944